# Carbon metabolism - Slackia exigua
KEGG pathway seig01200
Organism: Slackia exigua (Prokaryotes > Bacteria > Actinomycetota > Slackia)
Derived from the reference map by orthology, which does not show that the pathway is active here.
Only part of this genome's gene assignments is listed here.
Class: Pathway map

Glycolysis, core module involving three-carbon compounds (module M00002, partly present):
(1) Glycerone phosphate <=> D-Glyceraldehyde 3-phosphate. D-Glyceraldehyde 3-phosphate <=> Glycerone phosphate (R01015, EC 5.3.1.1). Catalysed by triosephosphate isomerase (TIM): tpiA (M1L65_04560).
(2) D-Glyceraldehyde 3-phosphate <=> 3-Phospho-D-glyceroyl phosphate. D-Glyceraldehyde 3-phosphate + Orthophosphate + NAD+ <=> 3-Phospho-D-glyceroyl phosphate + NADH + H+ (R01061, EC 1.2.1.12). Catalysed by glyceraldehyde 3-phosphate dehydrogenase (phosphorylating): gap (M1L65_04570).
(3) 3-Phospho-D-glyceroyl phosphate <=> 3-Phospho-D-glycerate. Reaction R01512.
(4) 3-Phospho-D-glycerate <=> 2-Phospho-D-glycerate. 2-Phospho-D-glycerate <=> 3-Phospho-D-glycerate (R01518, EC 5.4.2.12). Catalysed by 2,3-bisphosphoglycerate-independent phosphoglycerate mutase: gpmI (M1L65_04555).
(5) 2-Phospho-D-glycerate <=> Phosphoenolpyruvate. 2-Phospho-D-glycerate <=> Phosphoenolpyruvate + H2O (R00658, EC 4.2.1.11). Catalysed by enolase 1/2/3: eno (M1L65_07265).
(6) Phosphoenolpyruvate => Pyruvate. Reaction R00200.

Further reactions:
  Acetyl-CoA => Malonyl-CoA. ATP + Acetyl-CoA + HCO3- <=> ADP + Orthophosphate + Malonyl-CoA (R00742, EC 6.4.1.2). Catalysed by acetyl-CoA carboxylase, biotin carboxylase subunit: accC (M1L65_01875).
  Fumarate <=> (S)-Malate. (S)-Malate <=> Fumarate + H2O (R01082, EC 4.2.1.2). Catalysed by fumarate hydratase subunit alpha: M1L65_07690.
  Acetyl-CoA <=> Pyruvate. 2 Reduced ferredoxin + Acetyl-CoA + CO2 + 2 H+ <=> 2 Oxidized ferredoxin + Pyruvate + CoA (R01196, EC 1.2.7.1). Catalysed by pyruvate-ferredoxin/flavodoxin oxidoreductase: nifJ (M1L65_05655).
  D-Erythrose 4-phosphate + D-Fructose 6-phosphate <=> Sedoheptulose 7-phosphate + D-Glyceraldehyde 3-phosphate. Sedoheptulose 7-phosphate + D-Glyceraldehyde 3-phosphate <=> D-Erythrose 4-phosphate + D-Fructose 6-phosphate (R08575, EC 2.2.1.2). Catalysed by transaldolase: fsa (M1L65_06785).
  D-Ribose 5-phosphate <=> D-Ribulose 5-phosphate (R01056, EC 5.3.1.6). Catalysed by ribose 5-phosphate isomerase B: rpiB (M1L65_01380).
  Acetyl-CoA <=> Pyruvate. Pyruvate + CoA + Oxidized flavodoxin <=> Acetyl-CoA + CO2 + Reduced flavodoxin (R10866, EC 1.2.8.1). Catalysed by pyruvate-ferredoxin/flavodoxin oxidoreductase: nifJ.
  Pyruvate => Phosphoenolpyruvate. ATP + Pyruvate + Orthophosphate <=> AMP + Phosphoenolpyruvate + Diphosphate (R00206, EC 2.7.9.1). Catalysed by pyruvate, orthophosphate dikinase: ppdK (M1L65_04230).
  Glycine => L-Serine. 5,10-Methylenetetrahydrofolate + Glycine + H2O <=> Tetrahydrofolate + L-Serine (R00945, EC 2.1.2.1). Catalysed by glycine hydroxymethyltransferase: M1L65_01385.
  Acetyl phosphate <=> Acetyl-CoA. Acetyl-CoA + Orthophosphate <=> CoA + Acetyl phosphate (R00230, EC 2.3.1.8). Catalysed by phosphate acetyltransferase: pta (M1L65_04425).
  CO2 => Formate. CO2 + Hydrogen <=> Formate (R12754, EC 1.17.98.5). Catalysed by formate dehydrogenase (hydrogenase) / hydrogen-dependent carbon dioxide reductase: fdhF (M1L65_00695).
  Citrate <=> Isocitrate (R01324, EC 4.2.1.3). Catalysed by aconitate hydratase A / 2-methylisocitrate dehydratase: acnA (M1L65_02570).
  O-Acetyl-L-serine + Hydrogen sulfide => L-Cysteine. O-Acetyl-L-serine + Hydrogen sulfide <=> L-Cysteine + Acetate (R00897, EC 2.5.1.47). Catalysed by cysteine synthase: cysK (M1L65_06500).
  (Z)-But-2-ene-1,2,3-tricarboxylate <=> (2S,3R)-3-Hydroxybutane-1,2,3-tricarboxylate. (2S,3R)-3-Hydroxybutane-1,2,3-tricarboxylate <=> (Z)-But-2-ene-1,2,3-tricarboxylate + H2O (R04425, EC 4.2.1.99). Catalysed by aconitate hydratase A / 2-methylisocitrate dehydratase: acnA.
  L-Serine => Ammonia + Pyruvate. L-Serine <=> Pyruvate + Ammonia (R00220, EC 4.3.1.19). Catalysed by threonine dehydratase: ilvA (M1L65_08190).

Modules complete in this genome:
  Cysteine biosynthesis, serine => cysteine (M00021)
  Citrate cycle, first carbon oxidation, oxaloacetate => 2-oxoglutarate (M00010)
  Pentose phosphate pathway, non-oxidative phase, fructose-6P => ribose-5P (M00007)
  Phosphate acetyltransferase-acetate kinase pathway, acetyl-CoA => acetate (M00579)
  Pyruvate oxidation, pyruvate => acetyl-CoA (M00307)
